Prokaryote_Universal (emmamglass/reconstructor): Reactions with no subsystem (part 39 of 42)
Organism: an organism or community that the file does not name
10670 reactions.

reaction | equation | compartment | EC | gene rule | PMID
Quinone Reductase | NADH + delta-Tocopherol -> NAD + 7 H+ + 2-methyl-6-[(2E,6E,10E)-3,7,11,15-tetramethylhexadeca-2,6,10,14-tetraen-1-yl]benzene-1,4-diol | cytosol | 1.6.5.2 | - | -
Quinone Reductase | NADPH + H+ + 2-demethylmenaquinone-6 <-> NADP + 2-[(2E,6E,10E,14E,18E)-3,7,11,15,19,23-hexamethyltetracosa-2,6,10,14,18,22-hexaen-1-yl]naphthalene-1,4-diol | cytosol | 1.6.5.2 | - | -
Quinone Reductase | NADH + H+ + 2-demethylmenaquinone-6 <-> NAD + 2-[(2E,6E,10E,14E,18E)-3,7,11,15,19,23-hexamethyltetracosa-2,6,10,14,18,22-hexaen-1-yl]naphthalene-1,4-diol | cytosol | 1.6.5.2 | - | -
Quinone Reductase | NADPH + H+ + 2-demethylmenaquinone-6 <-> NADP + 2-[(2E,6E,10E,14E,18E)-3,7,11,15,19,23-hexamethyltetracosa-2,6,10,14,18,22-hexaen-1-yl]naphthalene-1,4-diol | cytosol | 1.6.5.2 | - | -
Quinone Reductase | NADH + H+ + 2-demethylmenaquinone-6 <-> NAD + 2-[(2E,6E,10E,14E,18E)-3,7,11,15,19,23-hexamethyltetracosa-2,6,10,14,18,22-hexaen-1-yl]naphthalene-1,4-diol | cytosol | 1.6.5.2 | - | -
Quinone Reductase | NADPH + H+ + 2-demethylmenaquinone-7 <-> NADP + 2-[(2E,6E,10E,14E,18E,22E)-3,7,11,15,19,23,27-heptamethyloctacosa-2,6,10,14,18,22,26-heptaen-1-yl]naphthalene-1,4-diol | cytosol | 1.6.5.2 | - | -
Quinone Reductase | NADH + H+ + 2-demethylmenaquinone-7 <-> NAD + 2-[(2E,6E,10E,14E,18E,22E)-3,7,11,15,19,23,27-heptamethyloctacosa-2,6,10,14,18,22,26-heptaen-1-yl]naphthalene-1,4-diol | cytosol | 1.6.5.2 | - | -
Quinone Reductase | NADPH + H+ + 2-demethylmenaquinone-7 <-> NADP + 2-[(2E,6E,10E,14E,18E,22E)-3,7,11,15,19,23,27-heptamethyloctacosa-2,6,10,14,18,22,26-heptaen-1-yl]naphthalene-1,4-diol | cytosol | 1.6.5.2 | - | -
Quinone Reductase | NADH + H+ + 2-demethylmenaquinone-7 <-> NAD + 2-[(2E,6E,10E,14E,18E,22E)-3,7,11,15,19,23,27-heptamethyloctacosa-2,6,10,14,18,22,26-heptaen-1-yl]naphthalene-1,4-diol | cytosol | 1.6.5.2 | - | -
Quinone Reductase | NADPH + H+ + 2-demethylmenaquinone-9 <-> NADP + 2-[(2E,6E,10E,14E,18E,22E,26E,30E)-3,7,11,15,19,23,27,31,35-nonamethylhexatriaconta-2,6,10,14,18,22,26,30,34-nonaen-1-yl]naphthalene-1,4-diol | cytosol | 1.6.5.2 | - | -
Quinone Reductase | NADH + H+ + 2-demethylmenaquinone-9 <-> NAD + 2-[(2E,6E,10E,14E,18E,22E,26E,30E)-3,7,11,15,19,23,27,31,35-nonamethylhexatriaconta-2,6,10,14,18,22,26,30,34-nonaen-1-yl]naphthalene-1,4-diol | cytosol | 1.6.5.2 | - | -
Quinone Reductase | NADPH + H+ + 2-demethylmenaquinone-9 <-> NADP + 2-[(2E,6E,10E,14E,18E,22E,26E,30E)-3,7,11,15,19,23,27,31,35-nonamethylhexatriaconta-2,6,10,14,18,22,26,30,34-nonaen-1-yl]naphthalene-1,4-diol | cytosol | 1.6.5.2 | - | -
Quinone Reductase | NADH + H+ + 2-demethylmenaquinone-9 <-> NAD + 2-[(2E,6E,10E,14E,18E,22E,26E,30E)-3,7,11,15,19,23,27,31,35-nonamethylhexatriaconta-2,6,10,14,18,22,26,30,34-nonaen-1-yl]naphthalene-1,4-diol | cytosol | 1.6.5.2 | - | -
Quinone Reductase | NADPH + H+ + 2-demethylmenaquinone-10 <-> NADP + 2-[(2E,6E,10E,14E,18E,22E,26E,30E,34E)-3,7,11,15,19,23,27,31,35,39-decamethyltetraconta-2,6,10,14,18,22,26,30,34,38-decaen-1-yl]naphthalene-1,4-diol | cytosol | 1.6.5.2 | - | -
Quinone Reductase | NADH + H+ + 2-demethylmenaquinone-10 <-> NAD + 2-[(2E,6E,10E,14E,18E,22E,26E,30E,34E)-3,7,11,15,19,23,27,31,35,39-decamethyltetraconta-2,6,10,14,18,22,26,30,34,38-decaen-1-yl]naphthalene-1,4-diol | cytosol | 1.6.5.2 | - | -
Quinone Reductase | NADPH + H+ + 2-demethylmenaquinone-10 <-> NADP + 2-[(2E,6E,10E,14E,18E,22E,26E,30E,34E)-3,7,11,15,19,23,27,31,35,39-decamethyltetraconta-2,6,10,14,18,22,26,30,34,38-decaen-1-yl]naphthalene-1,4-diol | cytosol | 1.6.5.2 | - | -
Quinone Reductase | NADH + H+ + 2-demethylmenaquinone-10 <-> NAD + 2-[(2E,6E,10E,14E,18E,22E,26E,30E,34E)-3,7,11,15,19,23,27,31,35,39-decamethyltetraconta-2,6,10,14,18,22,26,30,34,38-decaen-1-yl]naphthalene-1,4-diol | cytosol | 1.6.5.2 | - | -
Quinone Reductase | NADPH + H+ + 2-demethylmenaquinone-11 <-> NADP + 2-[(2E,6E,10E,14E,18E,22E,26E,30E,34E,38E)-3,7,11,15,19,23,27,31,35,39,43-undecamethyltetratetraconta-2,6,10,14,18,22,26,30,34,38,42-undecaen-1-yl]naphthalene-1,4-diol | cytosol | 1.6.5.2 | - | -
Quinone Reductase | NADH + H+ + 2-demethylmenaquinone-11 <-> NAD + 2-[(2E,6E,10E,14E,18E,22E,26E,30E,34E,38E)-3,7,11,15,19,23,27,31,35,39,43-undecamethyltetratetraconta-2,6,10,14,18,22,26,30,34,38,42-undecaen-1-yl]naphthalene-1,4-diol | cytosol | 1.6.5.2 | - | -
Quinone Reductase | NADPH + H+ + 2-demethylmenaquinone-11 <-> NADP + 2-[(2E,6E,10E,14E,18E,22E,26E,30E,34E,38E)-3,7,11,15,19,23,27,31,35,39,43-undecamethyltetratetraconta-2,6,10,14,18,22,26,30,34,38,42-undecaen-1-yl]naphthalene-1,4-diol | cytosol | 1.6.5.2 | - | -
Quinone Reductase | NADH + H+ + 2-demethylmenaquinone-11 <-> NAD + 2-[(2E,6E,10E,14E,18E,22E,26E,30E,34E,38E)-3,7,11,15,19,23,27,31,35,39,43-undecamethyltetratetraconta-2,6,10,14,18,22,26,30,34,38,42-undecaen-1-yl]naphthalene-1,4-diol | cytosol | 1.6.5.2 | - | -
Quinone Reductase | NADPH + H+ + 2-demethylmenaquinone-12 <-> NADP + 2-[(2E,6E,10E,14E,18E,22E,26E,30E,34E,38E,42E)-3,7,11,15,19,23,27,31,35,39,43,47-dodecamethyloctatetraconta-2,6,10,14,18,22,26,30,34,38,42,46-dodecaen-1-yl]naphthalene-1,4-diol | cytosol | 1.6.5.2 | - | -
Quinone Reductase | NADH + H+ + 2-demethylmenaquinone-12 <-> NAD + 2-[(2E,6E,10E,14E,18E,22E,26E,30E,34E,38E,42E)-3,7,11,15,19,23,27,31,35,39,43,47-dodecamethyloctatetraconta-2,6,10,14,18,22,26,30,34,38,42,46-dodecaen-1-yl]naphthalene-1,4-diol | cytosol | 1.6.5.2 | - | -
Quinone Reductase | NADPH + H+ + 2-demethylmenaquinone-12 <-> NADP + 2-[(2E,6E,10E,14E,18E,22E,26E,30E,34E,38E,42E)-3,7,11,15,19,23,27,31,35,39,43,47-dodecamethyloctatetraconta-2,6,10,14,18,22,26,30,34,38,42,46-dodecaen-1-yl]naphthalene-1,4-diol | cytosol | 1.6.5.2 | - | -
Quinone Reductase | NADH + H+ + 2-demethylmenaquinone-12 <-> NAD + 2-[(2E,6E,10E,14E,18E,22E,26E,30E,34E,38E,42E)-3,7,11,15,19,23,27,31,35,39,43,47-dodecamethyloctatetraconta-2,6,10,14,18,22,26,30,34,38,42,46-dodecaen-1-yl]naphthalene-1,4-diol | cytosol | 1.6.5.2 | - | -
Quinone Reductase | NADPH + H+ + 2-demethylmenaquinone-13 <-> NADP + 2-[(2E,6E,10E,14E,18E,22E,26E,30E,34E,38E,42E,46E)-3,7,11,15,19,23,27,31,35,39,43,47,51-tridecamethyldopentaconta-2,6,10,14,18,22,26,30,34,38,42,46,50-tridecaen-1-yl]naphthalene-1,4-diol | cytosol | 1.6.5.2 | - | -
Quinone Reductase | NADH + H+ + 2-demethylmenaquinone-13 <-> NAD + 2-[(2E,6E,10E,14E,18E,22E,26E,30E,34E,38E,42E,46E)-3,7,11,15,19,23,27,31,35,39,43,47,51-tridecamethyldopentaconta-2,6,10,14,18,22,26,30,34,38,42,46,50-tridecaen-1-yl]naphthalene-1,4-diol | cytosol | 1.6.5.2 | - | -
Quinone Reductase | NADPH + H+ + 2-demethylmenaquinone-13 <-> NADP + 2-[(2E,6E,10E,14E,18E,22E,26E,30E,34E,38E,42E,46E)-3,7,11,15,19,23,27,31,35,39,43,47,51-tridecamethyldopentaconta-2,6,10,14,18,22,26,30,34,38,42,46,50-tridecaen-1-yl]naphthalene-1,4-diol | cytosol | 1.6.5.2 | - | -
Quinone Reductase | NADH + H+ + 2-demethylmenaquinone-13 <-> NAD + 2-[(2E,6E,10E,14E,18E,22E,26E,30E,34E,38E,42E,46E)-3,7,11,15,19,23,27,31,35,39,43,47,51-tridecamethyldopentaconta-2,6,10,14,18,22,26,30,34,38,42,46,50-tridecaen-1-yl]naphthalene-1,4-diol | cytosol | 1.6.5.2 | - | -
Quinone Reductase | NADPH + H+ + Menaquinone 7 <-> NADP + 2-[(2E,6E,10E,14E,18E,22E)-3,7,11,15,19,23,27-heptamethyloctacosa-2,6,10,14,18,22,26-heptaen-1-yl]-3-methylnaphthalene-1,4-diol | cytosol | 1.6.5.2 | - | -
Quinone Reductase | NADPH + H+ + Menaquinone 7 <-> NADP + 2-[(2E,6E,10E,14E,18E,22E)-3,7,11,15,19,23,27-heptamethyloctacosa-2,6,10,14,18,22,26-heptaen-1-yl]-3-methylnaphthalene-1,4-diol | cytosol | 1.6.5.2 | - | -
Quinone Reductase | NADH + H+ + Menaquinone 7 <-> NAD + 2-[(2E,6E,10E,14E,18E,22E)-3,7,11,15,19,23,27-heptamethyloctacosa-2,6,10,14,18,22,26-heptaen-1-yl]-3-methylnaphthalene-1,4-diol | cytosol | 1.6.5.2 | - | -
Quinone Reductase | NADPH + H+ + MK-9 <-> NADP + 2-methyl-3-[(2E,6E,10E,14E,18E,22E,26E,30E)-3,7,11,15,19,23,27,31,35-nonamethylhexatriaconta-2,6,10,14,18,22,26,30,34-nonaen-1-yl]naphthalene-1,4-diol | cytosol | 1.6.5.2 | - | -
Quinone Reductase | NADH + H+ + MK-9 <-> NAD + 2-methyl-3-[(2E,6E,10E,14E,18E,22E,26E,30E)-3,7,11,15,19,23,27,31,35-nonamethylhexatriaconta-2,6,10,14,18,22,26,30,34-nonaen-1-yl]naphthalene-1,4-diol | cytosol | 1.6.5.2 | - | -
Quinone Reductase | NADPH + H+ + MK-9 <-> NADP + 2-methyl-3-[(2E,6E,10E,14E,18E,22E,26E,30E)-3,7,11,15,19,23,27,31,35-nonamethylhexatriaconta-2,6,10,14,18,22,26,30,34-nonaen-1-yl]naphthalene-1,4-diol | cytosol | 1.6.5.2 | - | -
Quinone Reductase | NADH + H+ + MK-9 <-> NAD + 2-methyl-3-[(2E,6E,10E,14E,18E,22E,26E,30E)-3,7,11,15,19,23,27,31,35-nonamethylhexatriaconta-2,6,10,14,18,22,26,30,34-nonaen-1-yl]naphthalene-1,4-diol | cytosol | 1.6.5.2 | - | -
Quinone Reductase | NADPH + 2-methyl-3-[(2E,10E,14E,18E,22E,26E,30E,33E)-3,7,11,15,19,23,27,31,35-nonamethylhexatriaconta-2,10,14,18,22,26,30,33-octaen-1-yl]naphthalene-1,4-dione -> NADP + H+ + 2-methyl-3-[(2E,6E,10E,14E,18E,22E,26E,30E)-3,7,11,15,19,23,27,31,35-nonamethylhexatriaconta-2,6,10,14,18,22,26,30,34-nonaen-1-yl]naphthalene-1,4-diol | cytosol | 1.6.5.2 | - | -
Quinone Reductase | NADH + 2-methyl-3-[(2E,10E,14E,18E,22E,26E,30E,33E)-3,7,11,15,19,23,27,31,35-nonamethylhexatriaconta-2,10,14,18,22,26,30,33-octaen-1-yl]naphthalene-1,4-dione -> NAD + H+ + 2-methyl-3-[(2E,6E,10E,14E,18E,22E,26E,30E)-3,7,11,15,19,23,27,31,35-nonamethylhexatriaconta-2,6,10,14,18,22,26,30,34-nonaen-1-yl]naphthalene-1,4-diol | cytosol | 1.6.5.2 | - | -
Quinone Reductase | NADPH + H+ + MK-10 <-> NADP + 2-[(2E,6E,10E,14E,18E,22E,26E,30E,34E)-3,7,11,15,19,23,27,31,35,39-decamethyltetraconta-2,6,10,14,18,22,26,30,34,38-decaen-1-yl]-3-methylnaphthalene-1,4-diol | cytosol | 1.6.5.2 | - | -
Quinone Reductase | NADH + H+ + MK-10 <-> NAD + 2-[(2E,6E,10E,14E,18E,22E,26E,30E,34E)-3,7,11,15,19,23,27,31,35,39-decamethyltetraconta-2,6,10,14,18,22,26,30,34,38-decaen-1-yl]-3-methylnaphthalene-1,4-diol | cytosol | 1.6.5.2 | - | -
Quinone Reductase | NADPH + H+ + MK-10 <-> NADP + 2-[(2E,6E,10E,14E,18E,22E,26E,30E,34E)-3,7,11,15,19,23,27,31,35,39-decamethyltetraconta-2,6,10,14,18,22,26,30,34,38-decaen-1-yl]-3-methylnaphthalene-1,4-diol | cytosol | 1.6.5.2 | - | -
Quinone Reductase | NADH + H+ + MK-10 <-> NAD + 2-[(2E,6E,10E,14E,18E,22E,26E,30E,34E)-3,7,11,15,19,23,27,31,35,39-decamethyltetraconta-2,6,10,14,18,22,26,30,34,38-decaen-1-yl]-3-methylnaphthalene-1,4-diol | cytosol | 1.6.5.2 | - | -
Quinone Reductase | NADPH + H+ + MK-11 <-> NADP + 2-methyl-3-[(2E,6E,10E,14E,18E,22E,26E,30E,34E,38E)-3,7,11,15,19,23,27,31,35,39,43-undecamethyltetratetraconta-2,6,10,14,18,22,26,30,34,38,42-undecaen-1-yl]naphthalene-1,4-diol | cytosol | 1.6.5.2 | - | -
Quinone Reductase | NADH + H+ + MK-11 <-> NAD + 2-methyl-3-[(2E,6E,10E,14E,18E,22E,26E,30E,34E,38E)-3,7,11,15,19,23,27,31,35,39,43-undecamethyltetratetraconta-2,6,10,14,18,22,26,30,34,38,42-undecaen-1-yl]naphthalene-1,4-diol | cytosol | 1.6.5.2 | - | -
Quinone Reductase | NADPH + H+ + MK-11 <-> NADP + 2-methyl-3-[(2E,6E,10E,14E,18E,22E,26E,30E,34E,38E)-3,7,11,15,19,23,27,31,35,39,43-undecamethyltetratetraconta-2,6,10,14,18,22,26,30,34,38,42-undecaen-1-yl]naphthalene-1,4-diol | cytosol | 1.6.5.2 | - | -
Quinone Reductase | NADH + H+ + MK-11 <-> NAD + 2-methyl-3-[(2E,6E,10E,14E,18E,22E,26E,30E,34E,38E)-3,7,11,15,19,23,27,31,35,39,43-undecamethyltetratetraconta-2,6,10,14,18,22,26,30,34,38,42-undecaen-1-yl]naphthalene-1,4-diol | cytosol | 1.6.5.2 | - | -
Quinone Reductase | NADPH + H+ + MK-12 <-> NADP + 2-[(2E,6E,10E,14E,18E,22E,26E,30E,34E,38E,42E)-3,7,11,15,19,23,27,31,35,39,43,47-dodecamethyloctatetraconta-2,6,10,14,18,22,26,30,34,38,42,46-dodecaen-1-yl]-3-methylnaphthalene-1,4-diol | cytosol | 1.6.5.2 | - | -
Quinone Reductase | NADH + H+ + MK-12 <-> NAD + 2-[(2E,6E,10E,14E,18E,22E,26E,30E,34E,38E,42E)-3,7,11,15,19,23,27,31,35,39,43,47-dodecamethyloctatetraconta-2,6,10,14,18,22,26,30,34,38,42,46-dodecaen-1-yl]-3-methylnaphthalene-1,4-diol | cytosol | 1.6.5.2 | - | -
Quinone Reductase | NADPH + H+ + MK-12 <-> NADP + 2-[(2E,6E,10E,14E,18E,22E,26E,30E,34E,38E,42E)-3,7,11,15,19,23,27,31,35,39,43,47-dodecamethyloctatetraconta-2,6,10,14,18,22,26,30,34,38,42,46-dodecaen-1-yl]-3-methylnaphthalene-1,4-diol | cytosol | 1.6.5.2 | - | -
Quinone Reductase | NADH + H+ + MK-12 <-> NAD + 2-[(2E,6E,10E,14E,18E,22E,26E,30E,34E,38E,42E)-3,7,11,15,19,23,27,31,35,39,43,47-dodecamethyloctatetraconta-2,6,10,14,18,22,26,30,34,38,42,46-dodecaen-1-yl]-3-methylnaphthalene-1,4-diol | cytosol | 1.6.5.2 | - | -
Quinone Reductase | NADPH + H+ + MK-13 <-> NADP + 2-methyl-3-[(2E,6E,10E,14E,18E,22E,26E,30E,34E,38E,42E,46E)-3,7,11,15,19,23,27,31,35,39,43,47,51-tridecamethyldopentaconta-2,6,10,14,18,22,26,30,34,38,42,46,50-tridecaen-1-yl]naphthalene-1,4-diol | cytosol | 1.6.5.2 | - | -
Quinone Reductase | NADH + H+ + MK-13 <-> NAD + 2-methyl-3-[(2E,6E,10E,14E,18E,22E,26E,30E,34E,38E,42E,46E)-3,7,11,15,19,23,27,31,35,39,43,47,51-tridecamethyldopentaconta-2,6,10,14,18,22,26,30,34,38,42,46,50-tridecaen-1-yl]naphthalene-1,4-diol | cytosol | 1.6.5.2 | - | -
Quinone Reductase | NADPH + H+ + MK-13 <-> NADP + 2-methyl-3-[(2E,6E,10E,14E,18E,22E,26E,30E,34E,38E,42E,46E)-3,7,11,15,19,23,27,31,35,39,43,47,51-tridecamethyldopentaconta-2,6,10,14,18,22,26,30,34,38,42,46,50-tridecaen-1-yl]naphthalene-1,4-diol | cytosol | 1.6.5.2 | - | -
Quinone Reductase | NADH + H+ + MK-13 <-> NAD + 2-methyl-3-[(2E,6E,10E,14E,18E,22E,26E,30E,34E,38E,42E,46E)-3,7,11,15,19,23,27,31,35,39,43,47,51-tridecamethyldopentaconta-2,6,10,14,18,22,26,30,34,38,42,46,50-tridecaen-1-yl]naphthalene-1,4-diol | cytosol | 1.6.5.2 | - | -
Quinone Reductase | NADPH + 5 H+ + UQ2 <-> NADP + Decylubiquinol | cytosol | 1.6.5.2 | - | -
Quinone Reductase | NADH + 5 H+ + UQ2 <-> NAD + Decylubiquinol | cytosol | 1.6.5.2 | - | -
Quinone Reductase | NADPH + 5 H+ + UQ2 <-> NADP + Decylubiquinol | cytosol | 1.6.5.2 | - | -
Quinone Reductase | NADH + 5 H+ + UQ2 <-> NAD + Decylubiquinol | cytosol | 1.6.5.2 | - | -
rxn41132_c | H2O2 + Decylubiquinol -> 2 H2O + Decylubiquinone | cytosol | - | - | -
Quinone Reductase | NADPH + H+ + Decylubiquinone -> NADP + Decylubiquinol | cytosol | 1.6.5.2 | - | -
Quinone Reductase | NADH + H+ + Decylubiquinone -> NAD + Decylubiquinol | cytosol | 1.6.5.2 | - | -
Quinone Reductase | NADPH + Decylubiquinone -> NADP + 3 H+ + ubiquinol-2 | cytosol | 1.6.5.2 | - | -
Quinone Reductase | NADH + Decylubiquinone -> NAD + 3 H+ + ubiquinol-2 | cytosol | 1.6.5.2 | - | -
Quinone Reductase | NADPH + H+ + Decylubiquinone -> NADP + Decylubiquinol | cytosol | 1.6.5.2 | - | -
Quinone Reductase | NADH + H+ + Decylubiquinone -> NAD + Decylubiquinol | cytosol | 1.6.5.2 | - | -
Quinone Reductase | NADPH + Decylubiquinone -> NADP + 3 H+ + ubiquinol-2 | cytosol | 1.6.5.2 | - | -
Quinone Reductase | NADH + Decylubiquinone -> NAD + 3 H+ + ubiquinol-2 | cytosol | 1.6.5.2 | - | -
Quinone Reductase | NADP + Geranylhy droquinone -> NADPH + 5 H+ + 2-methyl-3-(3-methyl-2-butenyl)naphthoquinone | cytosol | 1.6.5.2 | - | -
Quinone Reductase | NAD + Geranylhy droquinone -> NADH + 5 H+ + 2-methyl-3-(3-methyl-2-butenyl)naphthoquinone | cytosol | 1.6.5.2 | - | -
Quinone Reductase | NADPH + H+ + UQ7 -> NADP + 2-[(2E,6E,10E,14E,18E,22E)-3,7,11,15,19,23,27-heptamethyloctacosa-2,6,10,14,18,22,26-heptaen-1-yl]-5,6-dimethoxy-3-methylbenzene-1,4-diol | cytosol | 1.6.5.2 | - | -
Quinone Reductase | NADH + H+ + UQ7 -> NAD + 2-[(2E,6E,10E,14E,18E,22E)-3,7,11,15,19,23,27-heptamethyloctacosa-2,6,10,14,18,22,26-heptaen-1-yl]-5,6-dimethoxy-3-methylbenzene-1,4-diol | cytosol | 1.6.5.2, 1.6.5.3 | - | -
Quinone Reductase | NADPH + H+ + Ubiquinone-9 -> NADP + 2,3-dimethoxy-5-methyl-6-[(2E,6E,10E,14E,18E,22E,26E,30E)-3,7,11,15,19,23,27,31,35-nonamethylhexatriaconta-2,6,10,14,18,22,26,30,34-nonaen-1-yl]benzene-1,4-diol | cytosol | 1.6.5.2 | - | -
Quinone Reductase | NADPH + H+ + UQ1 -> NADP + ubiquinol(1) | cytosol | 1.6.5.2 | - | -
Quinone Reductase | NADH + H+ + UQ1 -> NAD + ubiquinol(1) | cytosol | 1.6.5.2 | - | -
Quinone Reductase | NADPH + H+ + UQ2 -> NADP + ubiquinol-2 | cytosol | 1.6.5.2 | - | -
Quinone Reductase | NADH + H+ + UQ2 -> NAD + ubiquinol-2 | cytosol | 1.6.5.2 | - | -
Quinone Reductase | NADH + H+ + Ubiquinone-6 -> NAD + Ubiquinol-6 | cytosol | 1.6.5.2, 1.6.5.3, 1.6.5.9 | - | -
Quinone Reductase | NADPH + H+ + 2-Hexaprenyl-3-methyl-6-methoxy-1,4-benzoquinone -> NADP + 2-all-trans-hexaprenyl-6-methoxy-3-methyl-1,4-benzoquinol | cytosol | 1.6.5.2 | - | -
Quinone Reductase | NADH + H+ + 2-Hexaprenyl-3-methyl-6-methoxy-1,4-benzoquinone -> NAD + 2-all-trans-hexaprenyl-6-methoxy-3-methyl-1,4-benzoquinol | cytosol | 1.6.5.2 | - | -
Quinone Reductase | NADPH + H+ + 2-Hexaprenyl-6-methoxy-1,4-benzoquinone -> NADP + 2-all trans-hexaprenyl-6-methoxyhydroquinone | cytosol | 1.6.5.2 | - | -
Quinone Reductase | NADH + H+ + 2-Hexaprenyl-6-methoxy-1,4-benzoquinone -> NAD + 2-all trans-hexaprenyl-6-methoxyhydroquinone | cytosol | 1.6.5.2 | - | -
Quinone Reductase | NADPH + H+ + 2-decaprenyl-6-methoxy-1,4-benzoquinone -> NADP + 2-[(2E,6E,10E,14E,18E,22E,26E,30E,34E)-3,7,11,15,19,23,27,31,35,39-decamethyltetraconta-2,6,10,14,18,22,26,30,34,38-decaen-1-yl]-6-methoxybenzene-1,4-diol | cytosol | 1.6.5.2 | - | -
Quinone Reductase | NADH + H+ + 2-decaprenyl-6-methoxy-1,4-benzoquinone -> NAD + 2-[(2E,6E,10E,14E,18E,22E,26E,30E,34E)-3,7,11,15,19,23,27,31,35,39-decamethyltetraconta-2,6,10,14,18,22,26,30,34,38-decaen-1-yl]-6-methoxybenzene-1,4-diol | cytosol | 1.6.5.2 | - | -
Quinone Reductase | NADPH + H+ + 2-nonaprenyl-6-methoxy-1,4-benzoquinone -> NADP + 2-methoxy-6-all trans-nonaprenyl-1,4-benzoquinol | cytosol | 1.6.5.2 | - | -
Quinone Reductase | NADH + H+ + 2-nonaprenyl-6-methoxy-1,4-benzoquinone -> NAD + 2-methoxy-6-all trans-nonaprenyl-1,4-benzoquinol | cytosol | 1.6.5.2 | - | -
Quinone Reductase | NADPH + delta-Tocopherol -> NADP + 7 H+ + 2-methyl-6-[(2E,6E,10E)-3,7,11,15-tetramethylhexadeca-2,6,10,14-tetraen-1-yl]benzene-1,4-diol | cytosol | 1.6.5.2 | - | -
Quinone Reductase | NADH + delta-Tocopherol -> NAD + 7 H+ + 2-methyl-6-[(2E,6E,10E)-3,7,11,15-tetramethylhexadeca-2,6,10,14-tetraen-1-yl]benzene-1,4-diol | cytosol | 1.6.5.2 | - | -
Quinone Reductase | NADPH + 2-methyl-3-[(2E,10E,14E,18E,22E,26E,30E,33E)-3,7,11,15,19,23,27,31,35-nonamethylhexatriaconta-2,10,14,18,22,26,30,33-octaen-1-yl]naphthalene-1,4-dione -> NADP + H+ + 2-methyl-3-[(2E,6E,10E,14E,18E,22E,26E,30E)-3,7,11,15,19,23,27,31,35-nonamethylhexatriaconta-2,6,10,14,18,22,26,30,34-nonaen-1-yl]naphthalene-1,4-diol | cytosol | 1.6.5.2 | - | -
Quinone Reductase | NADH + 2-methyl-3-[(2E,10E,14E,18E,22E,26E,30E,33E)-3,7,11,15,19,23,27,31,35-nonamethylhexatriaconta-2,10,14,18,22,26,30,33-octaen-1-yl]naphthalene-1,4-dione -> NAD + H+ + 2-methyl-3-[(2E,6E,10E,14E,18E,22E,26E,30E)-3,7,11,15,19,23,27,31,35-nonamethylhexatriaconta-2,6,10,14,18,22,26,30,34-nonaen-1-yl]naphthalene-1,4-diol | cytosol | 1.6.5.2 | - | -
Quinone Reductase | NADP + Geranylhy droquinone -> NADPH + 5 H+ + 2-methyl-3-(3-methyl-2-butenyl)naphthoquinone | cytosol | 1.6.5.2 | - | -
Quinone Reductase | NAD + Geranylhy droquinone -> NADH + 5 H+ + 2-methyl-3-(3-methyl-2-butenyl)naphthoquinone | cytosol | 1.6.5.2 | - | -
Quinone Reductase | NADPH + H+ + UQ7 -> NADP + 2-[(2E,6E,10E,14E,18E,22E)-3,7,11,15,19,23,27-heptamethyloctacosa-2,6,10,14,18,22,26-heptaen-1-yl]-5,6-dimethoxy-3-methylbenzene-1,4-diol | cytosol | 1.6.5.2 | - | -
Quinone Reductase | NADH + H+ + UQ7 -> NAD + 2-[(2E,6E,10E,14E,18E,22E)-3,7,11,15,19,23,27-heptamethyloctacosa-2,6,10,14,18,22,26-heptaen-1-yl]-5,6-dimethoxy-3-methylbenzene-1,4-diol | cytosol | 1.6.5.2, 1.6.5.3 | - | -
Quinone Reductase | NADPH + H+ + Ubiquinone-8 -> NADP + Ubiquinol-8 | cytosol | 1.6.5.2, 1.6.99.6 | - | -
Quinone Reductase | NADPH + H+ + Ubiquinone-9 -> NADP + 2,3-dimethoxy-5-methyl-6-[(2E,6E,10E,14E,18E,22E,26E,30E)-3,7,11,15,19,23,27,31,35-nonamethylhexatriaconta-2,6,10,14,18,22,26,30,34-nonaen-1-yl]benzene-1,4-diol | cytosol | 1.6.5.2 | - | -
Quinone Reductase | NADPH + H+ + UQ1 -> NADP + ubiquinol(1) | cytosol | 1.6.5.2 | - | -
Quinone Reductase | NADH + H+ + UQ1 -> NAD + ubiquinol(1) | cytosol | 1.6.5.2 | - | -
Quinone Reductase | NADPH + H+ + UQ2 -> NADP + ubiquinol-2 | cytosol | 1.6.5.2 | - | -
Quinone Reductase | NADH + H+ + UQ2 -> NAD + ubiquinol-2 | cytosol | 1.6.5.2 | - | -
RXN-11196 | D-Proline + Ubiquinone-8 -> Ubiquinol-8 + 1-Pyrroline 2-carboxylate | cytosol | 1.4.5.- | - | -
RXN-11196 | D-Proline + Ubiquinone-9 -> 2,3-dimethoxy-5-methyl-6-[(2E,6E,10E,14E,18E,22E,26E,30E)-3,7,11,15,19,23,27,31,35-nonamethylhexatriaconta-2,6,10,14,18,22,26,30,34-nonaen-1-yl]benzene-1,4-diol + 1-Pyrroline 2-carboxylate | cytosol | 1.4.5.- | - | -
cyanide-insensitive oxidase | O2 + 2 Ubiquinol-8 -> 2 H2O + 2 Ubiquinone-8 | cytosol | 1.10.3.11 | - | -
cyanide-insensitive oxidase | O2 + 2 Ubiquinol-8 -> 2 H2O + 2 Ubiquinone-8 | cytosol | 1.10.3.11 | - | -
Methylsterol Monooxygenase | 3 NADPH + 3 O2 + 2 H+ + 4,4-Dimethyl-5alpha-cholest-7-en-3beta-ol -> 4 H2O + 3 NADP + 3beta-Hydroxy-4beta-methyl-5alpha-cholest-7-ene-4alpha-carboxylate | cytosol | 1.14.13.72 | - | -
methylsterol monooxygenase | 3 NADH + 3 O2 + 2 H+ + 4,4-Dimethyl-5alpha-cholest-7-en-3beta-ol -> 4 H2O + 3 NAD + 3beta-Hydroxy-4beta-methyl-5alpha-cholest-7-ene-4alpha-carboxylate | cytosol | 1.14.13.72 | - | -
delphinidin 3',5'-O-glucosyltransferase | 2 UDP-glucose + 5,7-dioxido-2-(3,4,5-trihydroxyphenyl)chromenium-3-yl 6-O-(carboxylatoacetyl)-beta-D-glucopyranoside -> 2 UDP + Ternatin C5 | cytosol | 2.4.1.249 | - | -
RXN-8354 | UDP-glucose + 6-Hydroxyflavone -> UDP + 6-O-beta-D-glucosyl-6-hydroxyflavone | cytosol | 2.4.1.- | - | -
cis-abscisic alcohol monooxygenase | NADP + O2 + Abscisic alcohol -> H2O + NADPH + (-)-ABA | cytosol | 1.14.13.- | - | -
cis-abscisic alcohol monooxygenase | NAD + O2 + Abscisic alcohol -> H2O + NADH + (-)-ABA | cytosol | 1.14.13.- | - | -
trans-abscisic alcohol monooxygenase | NADP + O2 + trans-ABA alcohol -> H2O + NADPH + (2E,4E)-5-[(1S)-1-hydroxy-2,6,6-trimethyl-4-oxocyclohex-2-en-1-yl]-3-methylpenta-2,4-dienoate | cytosol | 1.14.13.- | - | -
trans-abscisic alcohol monooxygenase | NAD + O2 + trans-ABA alcohol -> H2O + NADH + (2E,4E)-5-[(1S)-1-hydroxy-2,6,6-trimethyl-4-oxocyclohex-2-en-1-yl]-3-methylpenta-2,4-dienoate | cytosol | 1.14.13.- | - | -
Dihydronicotinamide Adenine Dinucleotide-Coenzyme Q Reductase | NADH + H+ + Ubiquinone-8 <-> NAD + ubiquinol(8) | cytosol | 1.6.5.3 | - | -
Dihydronicotinamide Adenine Dinucleotide-Coenzyme Q Reductase | NADH + H+ + Ubiquinone-8 <-> NAD + ubiquinol(8) | cytosol | 1.6.5.3 | - | -
Dihydronicotinamide Adenine Dinucleotide-Coenzyme Q Reductase | NADH + H+ + Ubiquinone-8 <-> NAD + ubiquinol(8) | cytosol | 1.6.5.3 | - | -
Dihydronicotinamide Adenine Dinucleotide-Coenzyme Q Reductase | NADH + H+ + Ubiquinone-8 <-> NAD + ubiquinol(8) | cytosol | 1.6.5.3 | - | -
RXN-12968 | NADPH + H+ + (8Z,11Z,14Z)-3-oxoeicosa-8,11,14-trienoyl-CoA(4-) <-> NADP + (3R)-hydroxy-(8Z,11Z,14Z)-eicosatrienoyl-CoA | cytosol | 1.1.1.- | - | -
RXN-12968 | NADH + H+ + (8Z,11Z,14Z)-3-oxoeicosa-8,11,14-trienoyl-CoA(4-) <-> NAD + (3R)-hydroxy-(8Z,11Z,14Z)-eicosatrienoyl-CoA | cytosol | 1.1.1.- | - | -
RXN-13443 | NADPH + H+ + (5Z,8Z,11Z,14Z,17Z)-3-oxodocosa-5,8,11,14,17-pentaenoyl-CoA <-> NADP + (3R)-hydroxy-(7Z,10Z,13Z,16Z,19Z)-docosapentaenoyl-CoA | cytosol | 1.1.1.100 | - | -
RXN-13443 | NADH + H+ + (5Z,8Z,11Z,14Z,17Z)-3-oxodocosa-5,8,11,14,17-pentaenoyl-CoA <-> NAD + (3R)-hydroxy-(7Z,10Z,13Z,16Z,19Z)-docosapentaenoyl-CoA | cytosol | 1.1.1.100 | - | -
1.8.1.4-RXN | NAD + Oxo-glutarate-dehydrogenase-DH-lipoyl <-> NADH + H+ + BCAA-dehydrogenase-lipoyl | cytosol | 1.8.1.4 | - | -
1.8.1.4-RXN | NAD + Pyruvate-dehydrogenase-dihydrolipoate <-> NADH + H+ + BCAA-dehydrogenase-lipoyl | cytosol | 1.8.1.4 | - | -
1.8.1.4-RXN | NAD + Oxo-glutarate-dehydrogenase-DH-lipoyl <-> NADH + H+ + BCAA-dehydrogenase-lipoyl | cytosol | 1.8.1.4 | - | -
1.8.1.4-RXN | NAD + Pyruvate-dehydrogenase-dihydrolipoate <-> NADH + H+ + BCAA-dehydrogenase-lipoyl | cytosol | 1.8.1.4 | - | -
1.8.1.4-RXN | NAD + Oxo-glutarate-dehydrogenase-DH-lipoyl <-> NADH + H+ + BCAA-dehydrogenase-lipoyl | cytosol | 1.8.1.4 | - | -
1.8.1.4-RXN | NAD + Pyruvate-dehydrogenase-dihydrolipoate <-> NADH + H+ + BCAA-dehydrogenase-lipoyl | cytosol | 1.8.1.4 | - | -
RXN-12994 | NADPH + H+ + (11Z,14Z,17Z)-3-oxoeicosatrienoyl-CoA <-> NADP + (3R)-hydroxy-(11Z,14Z,17Z)-eicosatrienoyl-CoA | cytosol | 1.1.1.100 | - | -
RXN-12994 | NADH + H+ + (11Z,14Z,17Z)-3-oxoeicosatrienoyl-CoA <-> NAD + (3R)-hydroxy-(11Z,14Z,17Z)-eicosatrienoyl-CoA | cytosol | 1.1.1.100 | - | -
flavonol 3-O-glucosyltransferase | UDP-GLUCOSE + 7,8-Dihydroxy-2H-1-benzopyran-2-one <-> UDP + 3-O-beta-D-glucosyl-daphnetin | cytosol | 2.4.1.91 | - | -
flavonol 3-O-glucosyltransferase | UDP-glucose + 7,8-Dihydroxy-2H-1-benzopyran-2-one <-> UDP + 3-O-beta-D-glucosyl-daphnetin | cytosol | 2.4.1.91 | - | -
24,25-dihydrolanosterol 14-demethylase | 3 NADPH + 3 O2 + 2 H+ + 24,25-Dihydrolanosterol -> 4 H2O + 3 NADP + Formate + (3beta,5alpha)-4,4-dimethylcholesta-8,14-dien-3-ol | cytosol | 1.14.13.70 | - | -
4alpha-methyl-cholesta-8-enol 4- monooxygenase | 3 NADPH + 3 O2 + 2 H+ + (3beta,4alpha,5alpha)-4-methylcholest-8-en-3-ol -> 4 H2O + 3 NADP + (3beta,4alpha,5alpha)-3-hydroxycholest-8-ene-4-carboxylate | cytosol | 1.14.13.72 | - | -
4alpha-methyl-cholesta-8-enol 4- monooxygenase | 3 NADH + 3 O2 + 2 H+ + (3beta,4alpha,5alpha)-4-methylcholest-8-en-3-ol -> 4 H2O + 3 NAD + (3beta,4alpha,5alpha)-3-hydroxycholest-8-ene-4-carboxylate | cytosol | 1.14.13.72 | - | -
4,4-dimethyl-5alpha-cholesta-8-en-3-beta-ol 4-monooxygenase | 3 NADPH + 3 O2 + 2 H+ + 4,4-Dimethyl-5alpha-cholesta-8-en-3beta-ol -> 4 H2O + 3 NADP + (3beta,4alpha,5alpha)-3-hydroxy-4-methylcholest-8-ene-4-carboxylate | cytosol | 1.14.13.72 | - | -
4,4-dimethyl-5alpha-cholesta-8-en-3-beta-ol 4-monooxygenase | 3 NADH + 3 O2 + 2 H+ + 4,4-Dimethyl-5alpha-cholesta-8-en-3beta-ol -> 4 H2O + 3 NAD + (3beta,4alpha,5alpha)-3-hydroxy-4-methylcholest-8-ene-4-carboxylate | cytosol | 1.14.13.72 | - | -
naringenin 3',5'-hydroxylase | 2 NADPH + 2 O2 + 2 H+ + 4',5,7-trihydroxyflavan-4-one -> 2 H2O + 2 NADP + Dihydrotricetin | cytosol | 1.14.13.88 | - | -
alcohol oxidase | O2 + 1-docosanol -> H2O2 + docosanal | cytosol | - | - | -
alcohol oxidase | O2 + 1-dotriacontanol -> H2O2 + dotriacontanal | cytosol | - | - | -
alcohol oxidase | O2 + 1-Hexacosanol -> H2O2 + hexacosanal | cytosol | - | - | -
alcohol oxidase | O2 + Octacosanol -> H2O2 + octacosanal | cytosol | - | - | -
alcohol oxidase | O2 + 1-tetracosanol -> H2O2 + tetracosanal | cytosol | - | - | -
alcohol oxidase | O2 + 1-tetratriacontanol -> H2O2 + tetratriacontanal | cytosol | - | - | -
alcohol oxidase | O2 + 1-Triacontanol -> H2O2 + triacontanal | cytosol | - | - | -
precorrin-2 cobaltochelatase | Co2+ + Precorrin 2 <-> 4 H+ + cobalt-dihydrosirohydrochlorin | cytosol | - | - | -
Rxnqt-4365.C.Araexp.Cpd-7875_Tetradecanoyl-Coa | NADP + CoA + 1-Hydroxytetradecane -> NADPH + 3 H+ + Myristoyl-CoA | cytosol | 1.2.1.- | - | -
4-Methylsterol Oxidase | NADPH + O2 + H+ + 4,4-Dimethyl-5alpha-cholest-7-en-3beta-ol -> H2O + NADP + 4beta-Hydroxymethyl-4alpha-methyl-5alpha-cholest-7-en-3beta-ol | cytosol | 1.14.13.72 | - | -
4-Methylsterol Oxidase | NADH + O2 + H+ + 4,4-Dimethyl-5alpha-cholest-7-en-3beta-ol -> H2O + NAD + 4beta-Hydroxymethyl-4alpha-methyl-5alpha-cholest-7-en-3beta-ol | cytosol | 1.14.13.72 | - | -
1-methyl-4-phenyl-1,2,3,6-tetrahydropyridine:oxygen N-oxidoreductase | NADPH + O2 + H+ + N,N-Dimethylaniline -> H2O + NADP + N,N-Dimethylaniline N-oxide | cytosol | 1.14.13.8 | - | -
1-methyl-4-phenyl-1,2,3,6-tetrahydropyridine:oxygen N-oxidoreductase | NADPH + O2 + H+ + N,N-Dimethylaniline -> H2O + NADP + N,N-Dimethylaniline N-oxide | cytosol | 1.14.13.8 | - | -
1-methyl-4-phenyl-1,2,3,6-tetrahydropyridine:oxygen N-oxidoreductase | NADPH + O2 + H+ + N,N-Dimethylaniline -> H2O + NADP + N,N-Dimethylaniline N-oxide | cytosol | 1.14.13.8 | - | -
1-methyl-4-phenyl-1,2,3,6-tetrahydropyridine:oxygen N-oxidoreductase | NADPH + O2 + H+ + N,N-Dimethylaniline -> H2O + NADP + N,N-Dimethylaniline N-oxide | cytosol | 1.14.13.8 | - | -
1.8.1.4-RXN | NADH -> NAD + H+ | cytosol | 1.8.1.4 | - | -
1.8.1.4-RXN | NADH -> NAD + H+ | cytosol | 1.8.1.4 | - | -
3-epi-6-deoxocathasterone 2,3-monooxygenase | NADPH + O2 + H+ + 6-Deoxocathasterone -> H2O + NADP + 6-Deoxotyphasterol | cytosol | 1.14.13.112 | - | -
3-oxo-petroslinoyl-[acyl-carrier protein] reductase | NADP + 2 H+ + 3-oxo-petroselinoyl-ACPs <-> NADPH + R-3-hydroxypetroselinoyl-ACPs | cytosol | 1.1.1.100 | - | -
3-oxo-petroslinoyl-[acyl-carrier protein] reductase | NADP + 2 H+ + 3-oxo-petroselinoyl-ACPs <-> NADPH + R-3-hydroxypetroselinoyl-ACPs | cytosol | 1.1.1.100 | - | -
3-oxo-petroslinoyl-[acyl-carrier protein] reductase | NADP + 2 H+ + 3-oxo-petroselinoyl-ACPs <-> NADPH + R-3-hydroxypetroselinoyl-ACPs | cytosol | 1.1.1.100 | - | -
Presqualene diphosphate:farnesyl-diphosphate farnesyltransferase | NADH + Presqualene diphosphate -> NAD + PPi + Supraene | cytosol | 2.5.1.21 | - | -
SPHINGANINE-KINASE-RXN | ATP + DIHYDRO-SPHINGOSINE <-> ADP + H+ + Sphinganine 1-phosphate | cytosol | 2.7.1.91 | - | -
RXN-5921 | NADPH + O2 + H+ + Dl-Carnitine -> H2O + NADP + (CH3)3N + 3-hydroxy-4-oxobutanoate | cytosol | - | - | -
RXN-5921 | NADH + O2 + H+ + Dl-Carnitine -> H2O + NAD + (CH3)3N + 3-hydroxy-4-oxobutanoate | cytosol | - | - | -
Nucleoside-Triphosphate Diphosphatase | H2O + ATP -> PPi + 3 H+ + cGMP | cytosol | 3.6.1.19 | - | -
Nucleoside-Triphosphate Diphosphatase | H2O + ATP -> PPi + 2 H+ + dGMP | cytosol | 3.6.1.19 | - | -
dihydroorotate dehydrogenase | S-Dihydroorotate + UQ7 -> Orotate + 2-[(2E,6E,10E,14E,18E,22E)-3,7,11,15,19,23,27-heptamethyloctacosa-2,6,10,14,18,22,26-heptaen-1-yl]-5,6-dimethoxy-3-methylbenzene-1,4-diol | cytosol | 1.3.5.2 | - | -
Complex I dehydrogenase | NADH + H+ + UQ7 -> NAD + 2-[(2E,6E,10E,14E,18E,22E)-3,7,11,15,19,23,27-heptamethyloctacosa-2,6,10,14,18,22,26-heptaen-1-yl]-5,6-dimethoxy-3-methylbenzene-1,4-diol | cytosol | 1.6.5.2, 1.6.5.3 | - | -
Complex I dehydrogenase | NADH + H+ + UQ7 -> NAD + 2-[(2E,6E,10E,14E,18E,22E)-3,7,11,15,19,23,27-heptamethyloctacosa-2,6,10,14,18,22,26-heptaen-1-yl]-5,6-dimethoxy-3-methylbenzene-1,4-diol | cytosol | 1.6.5.2, 1.6.5.3 | - | -
NTPase | H2O + ATP -> Phosphate + H+ + dGDP | cytosol | 3.6.1.15 | - | -
Rxn0-5244.C.Chlamyexp.Cpd-9956_Ubiquinone-8 | 2 H+ + Ubiquinone-8 <-> Ubiquinol-8 | cytosol | - | - | -
Rxn0-5244.C.Chlamyexp.Ubiquinol-8_Ubiquinone-8 | 2 H+ + Ubiquinone-8 <-> ubiquinol(8) | cytosol | - | - | -
Udp-Sugar Diphosphatase | H2O + UDP-GLUCOSE -> 2 H+ + Glucose-1-phosphate + UMP | cytosol | 3.6.1.45 | - | -
NADH dehydrogenase (quinone) | 2 NADH + Ubiquinone-8 -> 2 NAD + Ubiquinol-8 | cytosol | 1.6.99.5 | - | -
NADH dehydrogenase (quinone) | 2 NADH + Ubiquinone-9 -> 2 NAD + 2,3-dimethoxy-5-methyl-6-[(2E,6E,10E,14E,18E,22E,26E,30E)-3,7,11,15,19,23,27,31,35-nonamethylhexatriaconta-2,6,10,14,18,22,26,30,34-nonaen-1-yl]benzene-1,4-diol | cytosol | 1.6.99.5 | - | -
Glycerophosphodiester phosphodiesterase (Glycerophosphoserine) | H2O + Glycerophosphoserine -> L-Serine + H+ + Glycerol-3-phosphate | cytosol | 3.1.4.46 | - | -
Decaprenyl diphosphate synthase | 7 Isopentenyldiphosphate + Farnesyldiphosphate <-> 7 PPi + 7 H+ + (E,E,E,E,E,E,E,Z,Z) Decaprenyl diphosphate | cytosol | - | - | -
R82-RXN | CPD-84 <-> 2 H+ + 2-Hydroxy-3-keto-5-methylthiopentenyl-1-phosphate | cytosol | - | - | -
5-Deoxyribose-1-Phosphate Isomerase | 2 H+ + 5-Deoxyribose-1-phosphate <-> 5-Deoxy-D-Ribulose 1-Phosphate | cytosol | - | - | -
Atp:5'-Dephosphopolynucleotide 5'-Phosphotransferase | ATP + 5'-Dephospho-DNA <-> ADP + H+ + DNA 5'-phosphate | cytosol | - | - | -
Atp:Hypotaurocyamine N-Phosphotransferase | ATP + Hypotaurocyamine <-> ADP + H+ + 2-{[iminio(phosphonatoamino)methyl]amino}ethanesulfinate | cytosol | 2.7.3.6 | - | -
Linalool,Nadh:Oxygen Oxidoreductase (8-Hydroxylating) | NADH + O2 + H+ + Linalool -> H2O + NAD + (E)-3,7-Dimethylocta-1,6-diene-3,8-diol | cytosol | - | - | -
M7G5'Ppp5'N M7Gmp Phosphohydrolase | H2O + 7-Methylguanosine 5'-triphospho-5'-polynucleotide <-> H+ + 7-Methylguanosine 5'-phosphate + Polynucleotide 5'-diphosphate | cytosol | - | - | -
N7-methyl-GMP phosphohydrolase | H2O + 7-Methylguanosine 5'-phosphate -> Phosphate + 2-amino-9-(beta-D-ribofuranosyl)-7-methyl-6-oxo-6,9-dihydro-1H-purin-7-ium | cytosol | - | - | -
rxn41044_c | H2O + a 5'-(N7-methyl 5'-triphosphoguanosine)-(ribonucleotide)-[mRNA] <-> H+ + 7-Methylguanosine 5'-phosphate + CPD-8630 | cytosol | 3.6.1.59 | - | -
rxn45981_c | H2O + 7-Methylguanosine 5'-phosphate -> Phosphate + N7-methyl-guanosine | cytosol | - | - | -
UDP-N-acetyl-alpha-D-mannosaminouronate:lipid I N-acetyl-alpha-D-mannosaminouronosyltransferase | Undecaprenyl diphospho N-acetyl-glucosamine + UDP-N-acetyl-D-mannosaminouronate <-> UDP + 2-acetamido-2-deoxy-beta-D-mannopyranuronosyl-(1->4)-2-acetamido-2-deoxy-1-O-{[({[(2Z,6Z,10Z,14Z,18Z,22Z,26Z,30Z,34E,38E)-3,7,11,15,19,23,27,31,35,39,43-undecamethyltetratetraconta-2,6,10,14,18,22,26,30,34,38,42-undecaen-1-yl]oxy}phosphinato)oxy]phosphinato}-alpha-D-glucopyranose | cytosol | - | - | -
Peptide-D-Galactosyl-N-Acetyl-Alpha-D-Galactosaminyl-L-Serine D-Galactosyl-N-Acetyl-Galactosaminohydrolase | H2O + D-Galactosyl-3-(N-acetyl-beta-D-galactosaminyl)-L-serine <-> beta-D-Galactopyranosyl-(1->3)-N-acetyl-D-galactosamine + Protein serine | cytosol | - | - | -
rxn41292_c | H2O + Core1 <-> beta-D-Galactopyranosyl-(1->3)-N-acetyl-D-galactosamine + Glycoprotein-L-serine-or-L-threonine | cytosol | 3.2.1.97 | - | -
rxn39598_c | H2O + 5-Hydroxyisourate -> CO2 + (S)-(+)-allantoin | cytosol | - | - | -
Copalyl-Diphosphate Diphosphate-Lyase (Cyclizing) | (+)-Copalyl diphosphate -> PPi + H+ + Pimaradiene | cytosol | 4.2.3.147 | - | -
D-Threo-Aldose:Nad+ 1-Oxidoreductase | NAD + D-threo-Aldose <-> NADH + H+ + (2S,3R)-Aldono-1,5-lactone | cytosol | - | - | -
Xylitol:Oxygen Oxidoreductase | O2 + Xylitol -> H2O2 + alpha-D-Xylose | cytosol | - | - | -
Poly-Cis-Polyprenyl-Diphosphate:Isopentenyl-Diphosphate Polyprenyl-Cis-Transferase | Isopentenyldiphosphate + poly-cis-Polyprenyl diphosphate <-> PPi + H+ + poly-cis-Polyprenyl diphosphate longer by one C5 unit | cytosol | - | - | -
Udpglucose:Sinapate 4-O-Beta-D-Glucosyltransferase | UDP-glucose + Sinapate -> UDP + 1-Sinapoyl-D-glucose | cytosol | - | - | -
Poly(Beta-D-Mannuronate) C5-Epimerase | Polymannuronate <-> Alginate | cytosol | - | - | -
(2E,6E)-farnesyl-diphosphate diphosphate-lyase (cyclizing, (+)-sativene-forming) | Farnesyldiphosphate <-> PPi + H+ + (+)-Sativene | cytosol | 4.2.3.129 | - | -
Amorpha-4,11-Diene,Nadph:Oxygen Oxidoreductase (12-Hydroxylating) | 3 NADPH + 3 O2 + 2 H+ + Amorpha-4,11-diene -> 4 H2O + 3 NADP + (+)-artemisinate | cytosol | - | - | -
[(1R)-2,2,3-trimethyl-5-oxocyclopent-3-enyl]acetyl-CoA,NADPH:oxygen oxidoreductase (1,5-lactonizing) | NADPH + O2 + H+ + 2-Oxo-delta3-4,5,5-trimethylcyclopentenylacetyl-CoA -> H2O + NADP + [(2R)-3,3,4-Trimethyl-6-oxo-3,6-dihydro-1H-pyran-2-yl]acetyl-CoA | cytosol | 1.14.13.160 | - | -
UDP-glucose:delphinidin 3-O-(6''-O-malonyl)-beta-D-glucoside 3',5'-O-glucosyltransferase | 2 UDP-glucose + Delphinidin 3-O-(6-O-malonyl-beta-D-glucoside) -> 2 UDP + Ternatin C5 | cytosol | - | - | -
1,8-cineole,NADPH:oxygen oxidoreductase (2-exo-hydroxylating) | NADPH + O2 + H+ + 1,8-Cineol <-> H2O + NADP + 2-exo-Hydroxy-1,8-cineole | cytosol | 1.14.13.157 | - | -
5-nitrosalicylate:oxygen 1,2-oxidoreductase (decyclizing) | O2 + 2-Hydroxy-5-nitrobenzoate <-> H+ + (2E,4E)-4-nitro-6-oxohepta-2,4-dienedioate | cytosol | - | - | -
ecgonine methyl ester:NADP+ oxidoreductase | NADP + Methyl ecgonine -> NADPH + H+ + Ecgonone methyl ester | cytosol | 1.1.1.334 | - | -
(-)-secoisolariciresinol:NAD+ oxidoreductase | 2 NAD + (-)-Secoisolariciresinol <-> 2 NADH + 2 H+ + Matairesinol | cytosol | 1.1.1.331 | - | -
C30 botryococcene:NADP+ oxidoreductase | NADPH + Presqualene diphosphate -> NADP + PPi + C30 Botryococcene | cytosol | 1.3.1.97 | - | -
tRNA(adenine34) aminohydrolase | H2O + H+ + tRNA adenine <-> NH3 + tRNA hypoxanthine | cytosol | 3.5.4.33 | - | -
tRNA(Ala)-adenine37 aminohydrolase | H2O + H+ + tRNA adenine <-> NH3 + Hypoxanthine in tRNA(Ala) | cytosol | 3.5.4.34 | - | -
tRNA(cytosine8) aminohydrolase | H2O + H+ + tRNA cytosine <-> NH3 + tRNA uridine | cytosol | 3.5.4.35 | - | -
tRNA-uridine uracilmutase | tRNA uridine <-> tRNA pseudouridine | cytosol | 5.4.99.12 | - | -
Trna-Pseudouridine Synthase I | tRNA uridine <-> tRNA pseudouridine | cytosol | 5.4.99.12 | - | -
[enzyme]-S-sulfanylcysteine:tRNA-uridine sulfurtransferase(ATP-hydrolysing) | ATP + tRNA uridine + C15812 <-> PPi + AMP + C15811 + tRNA containing s2U | cytosol | 2.8.1.4 | - | -
UDP-alpha-D-glucose:anthocyanidin-3-O-[3-O-(4-coumaroyl)-alpha-L-rhamnosyl-(1->6)-beta-D-glucoside] 5-O-beta-D-glucosyltransferase | UDP-glucose + Anthocyanidin 3-O-[2-O-(4-coumaroyl)-alpha-L-rhamnosyl-(1->6)-beta-D-glucoside] <-> UDP + Anthocyanidin 3-O-[2-O-(4-coumaroyl)-alpha-L-rhamnosyl-(1->6)-beta-D-glucoside] 5-O-beta-D-glucoside | cytosol | 2.4.1.296 | - | -